Lactobacillus sp. UMNPBX15 (Tjmoutinho/Lactobacillus): Starch and sucrose metabolism
Organism: Lactobacillus sp. UMNPBX15
11 reactions and 11 genes.
The model file names no subsystems; reactions are grouped by the subsystem or pathway that their identifiers have in BiGG, VMH, KEGG or MetaCyc, so a group may be only a fragment of its pathway.

- Phosphate + TRHL ⇌ D-Glucose + beta-D-Glucose 1-phosphate in the cytosol. alpha,alpha-Trehalose:orthophosphate beta-D-glucosyltransferase (EC 2.4.1.64), encoded by 2042032_._3_._peg_._1297.
- Phosphate + Maltose ⇌ D-Glucose + beta-D-Glucose 1-phosphate in the cytosol. Maltose:phosphate 1-beta-D-glucosyltransferase (EC 2.4.1.8), encoded by 2042032_._3_._peg_._1297.
- H2O + Trehalose 6-phosphate ⇌ D-Glucose + D-glucose-6-phosphate in the cytosol. alpha,alpha-Trehalose-6-phosphate phosphoglucohydrolase (EC 3.2.1.122, 3.2.1.93), encoded by 2042032_._3_._peg_._2091.
- H2O + Amylotriose ⇌ D-Glucose + Maltose in the cytosol. Maltodextrin glucosidase (maltotriose) (EC 2.4.1.8, 3.2.1.20), encoded by 2042032_._3_._peg_._1295.
- H2O + Maltose → 2 D-Glucose in the cytosol. maltose glucohydrolase (EC 3.2.1.20), encoded by 2042032_._3_._peg_._1295 or 2042032_._3_._peg_._403.
- beta-D-Glucose 1-phosphate ⇌ beta-D-Glucose 6-phosphate in the cytosol. beta-D-Glucose 1-phosphate 1,6-phosphomutase (EC 5.4.2.6), encoded by (2042032_._3_._peg_._1298 or 2042032_._3_._peg_._2008) or (2042032_._3_._peg_._1298 or 2042032_._3_._peg_._2008).
- H2O + CELB → 2 beta-D-Glucose in the cytosol. cellobiose glucohydrolase (EC 3.2.1.21), encoded by 2042032_._3_._peg_._1956 or 2042032_._3_._peg_._344.
- H2O + maltose-6-phosphate → D-Glucose + D-glucose-6-phosphate in the cytosol. Maltose-6'-phosphate 6-phosphoglucohydrolase (EC 3.2.1.122), encoded by 2042032_._3_._peg_._807.
- H2O + CELB → 2 D-Glucose in the cytosol. cellobiose glucohydrolase (EC 3.2.1.21, 3.2.1.74), encoded by 2042032_._3_._peg_._1956 or 2042032_._3_._peg_._344.
- Phosphate + Sucrose ⇌ D-Fructose + Glucose-1-phosphate in the cytosol. sucrose:phosphate alpha-D-glucosyltransferase (EC 2.4.1.7), encoded by 2042032_._3_._peg_._955.
- H+ + Glucose-1-phosphate + 1,3-Bisphospho-D-glycerate ⇌ 3-Phosphoglycerate + alpha-D-glucose-1,6-biphosphate in the cytosol. 3-phospho-D-glyceroyl-phosphate:alpha-D-glucose-1-phosphate 6-phosphotransferase (EC 2.7.1.106), encoded by 2042032_._3_._peg_._781.

Genes: 2042032_._3_._peg_._1295, 2042032_._3_._peg_._403, 2042032_._3_._peg_._1297, 2042032_._3_._peg_._1956, 2042032_._3_._peg_._344, 2042032_._3_._peg_._781, 2042032_._3_._peg_._1298, 2042032_._3_._peg_._2008, 2042032_._3_._peg_._2091, 2042032_._3_._peg_._807, 2042032_._3_._peg_._955